Propanoate metabolism in Escherichia coli O103H25 str CVM9340
Subsystem of AGORA2 Escherichia coli O103H25 str CVM9340, a genome-scale metabolic model of Escherichia coli O103H25 str CVM9340, version 2.01. It holds 18 reactions and 32 genes.

reaction | equation | compartment | EC | gene rule | PMID
2HBO: 2-Hydroxybutyrate:NAD+ Oxidoreductase | 2-Hydroxybutyrate + NAD+ <=> 2-Oxobutanoate + H+ + NADH | cytosol | 1.1.1.27 | BD78_RS02095 | -
OBTFL: 2-Oxobutanoate formate lyase | 2-Oxobutanoate + CoA => Formate + Propanoyl-CoA | cytosol | 2.3.1.54 | (BD78_RS12450 or BD78_RS05330 or BD78_RS08225) or BD78_RS08225 | -
MCITS: 2-Methylcitrate Synthase | H2O + Oxaloacetate + Propanoyl-CoA => 2-methylcitrate(3-) + CoA + H+ | cytosol | 2.3.3.5 | (BD78_RS20600 or WP_001285913.1) or BD78_RS03710 | -
MCITD: 2-methylcitrate dehydratase | 2-methylcitrate(3-) => (Z)-but-2-ene-1,2,3-tricarboxylate + H2O | cytosol | 4.2.1.79 | BD78_RS20595 or WP_001275861.1 | -
MICITD: 2-methylisocitrate dehydratase | (Z)-but-2-ene-1,2,3-tricarboxylate + H2O => (2S,3R)-3-hydroxybutane-1,2,3-tricarboxylate | cytosol | 4.2.1.99 | - | -
MCITL2: methylisocitrate lyase | (2S,3R)-3-hydroxybutane-1,2,3-tricarboxylate <=> Pyruvate + Succinate | cytosol | 4.1.3.30 | BD78_RS20605 or WP_000052214.1 | -
MALCOAPYRCT: Malonyl CoA pyruvate carboxytransferase | Malonyl-CoA + Pyruvate <=> Acetyl-CoA + Oxaloacetate | cytosol | - | BD78_RS19415 | -
PYRCT: S 2 Methyl 3 oxopropanoyl CoA pyruvate carboxyltransferase | (S)-methylmalonyl-CoA(5-) + Pyruvate <=> Oxaloacetate + Propanoyl-CoA | cytosol | - | BD78_RS19415 | -
PPCOACAT: Propanoyl-CoA:acetyl-CoA C-acyltransferase | choloyl-CoA(4-) + Propanoyl-CoA <=> 3alpha,7alpha,12alpha-trihydroxy-24-oxo-5beta-cholestan-26-oyl-CoA(4-) + CoA | cytosol | - | BD78_RS23365 or WP_001335915.1 | -
PTA2: Phosphate acetyltransferase | phosphate + Propanoyl-CoA => CoA + Propanoyl phosphate | cytosol | 2.3.1.8 | WP_000086722.1 or WP_000582952.1 or BD78_RS18075 | -
PPAKr: Propionate kinase | ADP + Propanoyl phosphate <=> ATP + Propionate | cytosol | 2.7.2.1 | (BD78_RS08220 or BD78_RS18070 or WP_000095707.1) or BD78_RS08220 or BD78_RS08220 | -
ACCOAL: Acetate Coenzyme A Ligase (ADP-Forming) | ATP + CoA + Propionate => ADP + phosphate + Propanoyl-CoA | cytosol | 6.2.1.13 | (BD78_RS20325 or WP_000078239.1) and BD78_RS20590 | -
ACS2: Acetyl Coenzyme A Synthase (Propionate) | ATP + CoA + Propionate => AMP + Propanoyl-CoA + Diphosphate | cytosol | 6.2.1.17 | BD78_RS20590 | -
3HPPD: 3-Hydroxypropionate Dehydrogenase | 3-hydroxypropionate + NAD+ <=> H+ + 3-oxopropanoate + NADH | cytosol | 1.1.1.59 | BD78_RS21535 | -
MMSAD5: 3-Oxopropanoate:NADP+ oxidoreductase (decarboxylating, CoA-acetylating) | CoA + 3-oxopropanoate + NADP+ <=> H+ + Malonyl-CoA + NADPH | cytosol | - | BD78_RS24100 or WP_000799956.1 or WP_001289165.1 | -
AACOAT: Acetoacetyl Coenzyme A:Acetate Coa-Transferase | Acetoacetate + ATP + CoA => Acetoacetyl-CoA + AMP + Diphosphate | cytosol | 6.2.1.16 | unknown gene and (WP_032313295.1 or BD78_RS09120) | -
BFAPT: ATP:branched-chain-fatty-acid 1-phosphotransferase | ATP + H+ + Isobutyrate, 2-Methylpropanoate <=> 2-Methylpropanoyl phosphate + ADP | cytosol | - | WP_001290322.1 | -
MMM2r: Methylmalonyl-CoA mutase | Succinyl-CoA <=> (R)-methylmalonyl-CoA(5-) | cytosol | 5.4.99.2 | WP_000064232.1 or BD78_RS13450 | -

Genes: BD78_RS02095, BD78_RS21535, WP_032313295.1, BD78_RS09120, BD78_RS20325, WP_000078239.1, BD78_RS20590, WP_001290322.1, BD78_RS19415, BD78_RS20595, WP_001275861.1, BD78_RS20605, WP_000052214.1, BD78_RS20600, WP_001285913.1, BD78_RS03710, WP_000064232.1, BD78_RS13450, BD78_RS24100, WP_000799956.1, WP_001289165.1, BD78_RS12450, BD78_RS05330, BD78_RS08225, BD78_RS08220, BD78_RS18070, WP_000095707.1, BD78_RS23365, WP_001335915.1, WP_000086722.1, WP_000582952.1, BD78_RS18075